AGORA 1.03 Enterobacter hormaechei YT3: Phenylalanine metabolism
Organism: Enterobacter hormaechei YT3
16 reactions and 17 genes.

1. 3-deoxy-D-arabino-heptulosonate 7-phosphate synthetase, EC 2.5.1.54
   D-Erythrose 4-phosphate + H2O + Phosphoenolpyruvate → 2-Dehydro-3-deoxy-D-arabino-heptonate 7-phosphate + phosphate  (cytosol)
   Genes: (g.31510.CDS.4199 or g.31510.CDS.4301 or g.31510.CDS.2753) and unknown genes

2. 3-dehydroquinate synthase, EC 4.2.3.4
   2-Dehydro-3-deoxy-D-arabino-heptonate 7-phosphate → 3-Dehydroquinate + phosphate  (cytosol)
   Genes: g.31510.CDS.3197

3. 3-dehydroquinate dehydratase, irreversible, EC 4.2.1.10
   3-Dehydroquinate → 3-Dehydroshikimate + H2O  (cytosol)
   Genes: g.31510.CDS.3868

4. shikimate dehydrogenase, EC 1.1.1.25, 1.1.1.282
   3-Dehydroshikimate + H+ + NADPH ⇌ NADP+ + Shikimate  (cytosol)
   Genes: g.31510.CDS.2980

5. shikimate kinase, EC 2.7.1.71
   ATP + Shikimate → ADP + H+ + Shikimate 5-phosphate  (cytosol)
   Genes: g.31510.CDS.3558 or g.31510.CDS.251

6. 3-phosphoshikimate 1-carboxyvinyltransferase, EC 2.5.1.19
   Phosphoenolpyruvate + Shikimate 5-phosphate ⇌ 5-O-(1-Carboxyvinyl)-3-phosphoshikimate + phosphate  (cytosol)
   Genes: unknown gene

7. chorismate synthase, EC 4.2.3.5
   5-O-(1-Carboxyvinyl)-3-phosphoshikimate → chorismate + phosphate  (cytosol)
   Genes: g.31510.CDS.1360

8. L-arogenate:2-oxoglutarate aminotransferase
   L-Arogenate + Oxaloacetate ⇌ L-aspartate(1-) + Prephenate  (cytosol)
   Genes: g.31510.CDS.1250 or g.31510.CDS.1991

9. prephenate dehydratase, EC 4.2.1.51, 4.2.1.91
   H+ + Prephenate → CO2 + H2O + keto-phenylpyruvate  (cytosol)
   Genes: g.31510.CDS.4392

10. Phenylalanine Transaminase, EC 2.6.1.1, 2.6.1.5, 2.6.1.57
   2-Oxoglutarate + L-phenylalanine ⇌ L-glutamate(1-) + keto-phenylpyruvate  (cytosol)
   Genes: 1260282.3.peg.1721

11. Phenylacetate Coenzyme A Ligase, EC 6.2.1.30
   ATP + CoA + phenylacetate → AMP + phenylacetyl-CoA(4-) + Diphosphate  (cytosol)
   Genes: g.31510.CDS.1904

12. predicted multicomponent oxygenase/reductase subunit for phenylacetic acid degradation
   H2O + O2 + phenylacetyl-CoA(4-) → cis-dihydrodiol derivative of phenylacetyl-CoA  (cytosol)

13. Beta-ketoadipyl-CoA thiolase
   CoA + cis-dihydrodiol derivative of phenylacetyl-CoA + H2O → Acetyl-CoA + 3-hydroxyadipyl-CoA  (cytosol)

14. L-Phenylalanine Carboxy-Lyase, EC 4.1.1.28, 4.1.1.53
   H+ + L-phenylalanine → CO2 + 2-phenylethanaminium  (cytosol)
   Genes: g.31510.CDS.3601

15. Phenylpropanoate Dioxygenase, EC 1.14.12.19
   H+ + NADH + O2 + Phenylpropanoate → cis-3-(3-carboxyethyl)-3,5-cyclohexadiene-1,2-diol + NAD+  (cytosol)
   Genes: g.31510.CDS.2969 and unknown gene

16. Quinate:pyrroloquinoline-quinone 5-oxidoreductase, EC 1.1.5.8, 1.1.99.25
   Pyrroloquinoline-quinone + Quinate → 3-Dehydroquinate + Reduced pyrroloquinoline-quinone  (cytosol)
   Genes: g.31510.CDS.2166

Genes: g.31510.CDS.1360, g.31510.CDS.4199, g.31510.CDS.4301, g.31510.CDS.2753, g.31510.CDS.3197, g.31510.CDS.3868, g.31510.CDS.1250, g.31510.CDS.1991, g.31510.CDS.1904, 1260282.3.peg.1721, g.31510.CDS.3601, g.31510.CDS.4392, g.31510.CDS.2969, g.31510.CDS.2166, g.31510.CDS.2980, g.31510.CDS.3558, g.31510.CDS.251